Selenoamino acid metabolism in an organism or community that the file does not name
Subsystem of 428 (emmaatlls/git_repository_emma), a genome-scale metabolic model of an organism or community that the file does not name. It holds 4 reactions and 2 genes.
The model file names no subsystems; reactions are grouped by the subsystem or pathway that their identifiers have in BiGG, VMH, KEGG or MetaCyc, so a group may be only a fragment of its pathway.

- ATP + H+ + Selenate -> Adenylylselenate + Diphosphate in the cytosol. Selenate adenylyltransferase (EC 2.7.7.4), encoded by IHNGAE_03469.
- Adenylylselenate + ATP -> 3'-Phosphoadenylylselenate + ADP + H+ in the cytosol. Adenylyl-selenate kinase (EC 2.7.1.25), encoded by IHNGAE_03469.
- O-Acetyl-L-serine + Selenide -> Acetate + Selenocysteine in the cytosol. O3-Acetyl-L-serine acetate-lyase (adding hydrogen sulfide), cytosol (EC 2.5.1.47), no gene assigned.
- NADPH + Selenocysteine -> L-Alanine + NADP+ + Selenide in the cytosol. Selenocysteine lyase (nadph), encoded by IHNGAE_03368.